AA7 (Toepfer-Lab/C7-maize-syncom): Tyrosine, Tryptophan, and Phenylalanine Metabolism
Organism: an organism or community that the file does not name
19 reactions and 28 genes.
The model file names no subsystems; reactions are grouped by the subsystem or pathway that their identifiers have in BiGG, VMH, KEGG or MetaCyc, so a group may be only a fragment of its pathway.

1. Aldehyde dehydrogenase  indole 3 acetaldehyde  NADP (ALDD20y), EC 1.2.1.5
   H2O + Indole 3 acetaldehyde + NADP+ → 2 H+ + Indole 3 acetate + NADPH  (cytosol)
   Genes: WP_027918585.1 or WP_237772751.1

2. 3-deoxy-D-arabino-heptulosonate 7-phosphate synthetase (DDPA), EC 2.5.1.54
   D-Erythrose 4-phosphate + H2O + Phosphoenolpyruvate → 2-Dehydro-3-deoxy-D-arabino-heptonate 7-phosphate + Phosphate  (cytosol)
   Genes: WP_027919639.1 or WP_079227016.1 or WP_079228251.1

3. 3-dehydroquinate synthase (DHQS), EC 4.2.3.4
   2-Dehydro-3-deoxy-D-arabino-heptonate 7-phosphate → 3-Dehydroquinate + Phosphate  (cytosol)
   Genes: WP_079230045.1

4. 3-dehydroquinate dehydratase, irreversible (DHQTi), EC 4.2.1.10
   3-Dehydroquinate → 3-Dehydroshikimate + H2O  (cytosol)
   Genes: WP_079227403.1 or WP_079229809.1

5. Shikimate dehydrogenase (SHK3Dr), EC 1.1.1.25, 1.1.1.282
   3-Dehydroshikimate + H+ + NADPH ⇌ NADP+ + Shikimate  (cytosol)
   Genes: WP_079227502.1 or WP_079227573.1 or WP_079228656.1 or WP_079230239.1

6. Shikimate kinase (SHKK), EC 2.7.1.71
   ATP + Shikimate → ADP + H+ + Shikimate 5-phosphate  (cytosol)
   Genes: WP_027920998.1

7. 3-phosphoshikimate 1-carboxyvinyltransferase (PSCVT), EC 2.5.1.19
   Phosphoenolpyruvate + Shikimate 5-phosphate ⇌ 5-O-(1-Carboxyvinyl)-3-phosphoshikimate + Phosphate  (cytosol)

8. Chorismate synthase (CHORS), EC 4.2.3.5
   5-O-(1-Carboxyvinyl)-3-phosphoshikimate → Chorismate + Phosphate  (cytosol)
   Genes: WP_079226995.1

9. Anthranilate synthase (ANS), EC 4.1.3.27
   Chorismate + L-Glutamine → Anthranilate + L-Glutamate + H+ + Pyruvate  (cytosol)
   Genes: WP_079226331.1 and WP_079226333.1

10. Anthranilate phosphoribosyltransferase (ANPRT), EC 2.4.2.18
   Anthranilate + 5-Phospho-alpha-D-ribose 1-diphosphate → Diphosphate + N-(5-Phospho-D-ribosyl)anthranilate  (cytosol)
   Genes: WP_027917443.1 or WP_079227314.1

11. Phosphoribosylanthranilate isomerase (irreversible) (PRAIi), EC 5.3.1.24
   N-(5-Phospho-D-ribosyl)anthranilate → 1-(2-Carboxyphenylamino)-1-deoxy-D-ribulose 5-phosphate  (cytosol)

12. Indole-3-glycerol-phosphate synthase (IGPS), EC 4.1.1.48
   1-(2-Carboxyphenylamino)-1-deoxy-D-ribulose 5-phosphate + H+ → C'-(3-Indolyl)-glycerol 3-phosphate + CO2 + H2O  (cytosol)
   Genes: WP_079226334.1

13. Tryptophan synthase (indoleglycerol phosphate) (TRPS3), EC 4.1.2.8, 4.2.1.20
   C'-(3-Indolyl)-glycerol 3-phosphate → Glyceraldehyde 3-phosphate + Indole  (cytosol)
   Genes: WP_027917146.1 and WP_079230232.1

14. Tryptophan synthase (indole) (TRPS2), EC 4.2.1.122, 4.2.1.20
   Indole + L-Serine → H2O + L-Tryptophan  (cytosol)
   Genes: WP_027917146.1 and WP_079230232.1

15. Phenylalanine transaminase (PHETA1), EC 2.6.1.1, 2.6.1.5, 2.6.1.57, 2.6.1.9
   2-Oxoglutarate + L-Phenylalanine ⇌ L-Glutamate + Phenylpyruvate  (cytosol)
   Genes: WP_079226490.1 or WP_079226965.1 or WP_079227063.1 or WP_079228360.1 or WP_079229645.1

16. Tyrosine transaminase (TYRTA), EC 2.6.1.1, 2.6.1.5, 2.6.1.57, 2.6.1.9
   2-Oxoglutarate + L-Tyrosine ⇌ 3-(4-Hydroxyphenyl)pyruvate + L-Glutamate  (cytosol)
   Genes: WP_079226490.1 or WP_079226965.1 or WP_079227063.1 or WP_079228360.1 or WP_079229645.1

17. Chorismate mutase (CHORM), EC 5.4.99.5
   Chorismate → Prephenate  (cytosol)
   Genes: WP_079226950.1

18. Prephenate dehydrogenase (PPND), EC 1.3.1.12
   NAD+ + Prephenate → 3-(4-Hydroxyphenyl)pyruvate + CO2 + NADH  (cytosol)
   Genes: WP_079226951.1

19. Prephenate dehydratase (PPNDH), EC 4.2.1.51, 4.2.1.91
   H+ + Prephenate → CO2 + H2O + Phenylpyruvate  (cytosol)
   Genes: WP_079226950.1